# Cardiolipin Biosynthesis CL(22:5(7Z,10Z,13Z,16Z,19Z)/22:5(7Z,10Z,13Z,16Z,19Z)/16:0/22:5(7Z,10Z,13Z,16Z,19Z)) (SMP0342200)

Organism: Mus musculus
Category: Metabolite Pathway / Metabolic

## Description
Cardiolipin (CL) is an important component of the inner mitochondrial membrane where it constitutes about 20% of the total lipid composition. It is essential for the optimal function of numerous enzymes that are involved in mitochondrial energy metabolism (Wikipedia). Cardiolipin biosynthesis occurs mainly in the mitochondria, but there also exists an alternative synthesis route for CDP-diacylglycerol that takes place in the endoplasmic reticulum. This second route may supplement this pathway. All membrane-localized enzymes are coloured dark green in the image. First, dihydroxyacetone phosphate (or glycerone phosphate) from glycolysis is used by the cytosolic enzyme glycerol-3-phosphate dehydrogenase [NAD(+)] to synthesize sn-glycerol 3-phosphate. Second, the mitochondrial outer membrane enzyme glycerol-3-phosphate acyltransferase esterifies an acyl-group to the sn-1 position of sn-glycerol 3-phosphate to form 1-acyl-sn-glycerol 3-phosphate (lysophosphatidic acid or LPA). Third, the enzyme 1-acyl-sn-glycerol-3-phosphate acyltransferase converts LPA into phosphatidic acid (PA or 1,2-diacyl-sn-glycerol 3-phosphate) by esterifying an acyl-group to the sn-2 position of the glycerol backbone. PA is then transferred to the inner mitochondrial membrane to continue cardiolipin synthesis. Fourth, magnesium-dependent phosphatidate cytidylyltransferase catalyzes the conversion of PA into CDP-diacylglycerol. Fifth, CDP-diacylglycerol--glycerol-3-phosphate 3-phosphatidyltransferase synthesizes phosphatidylglycerophosphate (PGP). Sixth, phosphatidylglycerophosphatase and protein-tyrosine phosphatase dephosphorylates PGP to form phosphatidylglycerol (PG). Last, cardiolipin synthase catalyzes the synthesis of cardiolipin by transferring a phosphatidyl group from a second CDP-diacylglycerol to PG. It requires a divalent metal cation cofactor.

## Proteins
Glycerol-3-phosphate dehydrogenase [NAD(+)], cytoplasmic (Gpd1, P13707); Glycerol-3-phosphate dehydrogenase [NAD(+)], cytoplasmic (Gpd1, Q5DTS5); 1-Acyl-sn-glycerol-3-phosphate acyltransferase epsilon (Agpat5, Q9D1E8); 1-acyl-sn-glycerol-3-phosphate acyltransferase epsilon (Agpat5, Q8CGN6); Phosphatidate cytidylyltransferase 2 (Cds2, Q99L43); Phosphatidate cytidylyltransferase 2 (Cds2, Q6NSU1); CDP-diacylglycerol--glycerol-3-phosphate 3-phosphatidyltransferase, mitochondrial (Pgs1, Q8BHF7); CDP-diacylglycerol--glycerol-3-phosphate 3-phosphatidyltransferase, mitochondrial (Pgs1, Q8R4R7); Phosphatidylglycerophosphatase and protein-tyrosine phosphatase 1 (Ptpmt1, Q66GT5); Phosphatidylglycerophosphatase and protein-tyrosine phosphatase 1 (Ptpmt1, Q9D622); Glycerol-3-phosphate acyltransferase; Cardiolipin synthase

## Genes in the diagram
Gpam, Crls1

## Metabolites
CDP-DG(16:0/22:5(7Z,10Z,13Z,16Z,19Z)); CDP-DG(22:5(7Z,10Z,13Z,16Z,19Z)/22:5(7Z,10Z,13Z,16Z,19Z)); Clupanodonoyl-CoA; Coenzyme A; Cytidine monophosphate; Cytidine triphosphate; Dihydroxyacetone phosphate; Glycerol 3-phosphate; Hydrogen Ion; LysoPA(22:5(7Z,10Z,13Z,16Z,19Z)/0:0); NAD; NADH; PA(22:5(7Z,10Z,13Z,16Z,19Z)/22:5(7Z,10Z,13Z,16Z,19Z)); PG(16:0/16:0); PGP(22:5(7Z,10Z,13Z,16Z,19Z)/22:5(7Z,10Z,13Z,16Z,19Z)); Phosphate; Pyrophosphate; Water

## Reactions among these elements
1. Dihydroxyacetone phosphate + NADH => Glycerol 3-phosphate + NAD; enzyme: Glycerol-3-phosphate dehydrogenase [NAD(+)], cytoplasmic (Gpd1)
2. Clupanodonoyl-CoA + Glycerol 3-phosphate => Coenzyme A + LysoPA(22:5(7Z,10Z,13Z,16Z,19Z)/0:0); enzyme: Glycerol-3-phosphate acyltransferase (Gpam)
3. LysoPA(22:5(7Z,10Z,13Z,16Z,19Z)/0:0) + Clupanodonoyl-CoA => PA(22:5(7Z,10Z,13Z,16Z,19Z)/22:5(7Z,10Z,13Z,16Z,19Z)) + Coenzyme A; enzyme: 1-Acyl-sn-glycerol-3-phosphate acyltransferase epsilon (Agpat5)
4. Cytidine triphosphate + PA(22:5(7Z,10Z,13Z,16Z,19Z)/22:5(7Z,10Z,13Z,16Z,19Z)) => Pyrophosphate + CDP-DG(22:5(7Z,10Z,13Z,16Z,19Z)/22:5(7Z,10Z,13Z,16Z,19Z)); enzyme: Phosphatidate cytidylyltransferase 2 (Cds2)
5. CDP-DG(22:5(7Z,10Z,13Z,16Z,19Z)/22:5(7Z,10Z,13Z,16Z,19Z)) + Glycerol 3-phosphate => PGP(22:5(7Z,10Z,13Z,16Z,19Z)/22:5(7Z,10Z,13Z,16Z,19Z)) + Cytidine monophosphate; enzyme: CDP-diacylglycerol--glycerol-3-phosphate 3-phosphatidyltransferase, mitochondrial (Pgs1)

## References
PMID 3027100, PMID 3755721, PMID 3015943, PMID 1721057, PMID 16682971, PMID 16141072